Alanine, aspartate and glutamate metabolism in an organism or community that the file does not name
Subsystem of GFM_TBepimetabat2973_SEED_model (celawson87/reverseEcology), a genome-scale metabolic model of an organism or community that the file does not name. It holds 7 reactions and 7 genes.
The model file names no subsystems; reactions are grouped by the subsystem or pathway that their identifiers have in BiGG, VMH, KEGG or MetaCyc, so a group may be only a fragment of its pathway.

1. L-Alanine:NAD+ oxidoreductase (deaminating), EC 1.4.1.1
   H2O + NAD + L-Alanine <-> H+ + Pyruvate + NH3 + NADH  (cytosol_0)
   Genes: kb|g.236053.CDS.459

2. L-Glutamine:D-fructose-6-phosphate aminotransferase (hexose, EC 2.6.1.16
   D-fructose-6-phosphate + L-Glutamine <-> L-Glutamate + D-Glucosamine phosphate  (cytosol_0)
   Genes: kb|g.236053.CDS.387

3. L-Aspartate:2-oxoglutarate aminotransferase, EC 2.6.1.1
   L-Aspartate + 2-Oxoglutarate <-> Oxaloacetate + L-Glutamate  (cytosol_0)
   Genes: kb|g.236053.CDS.335

4. L-Glutamate:NADP+ oxidoreductase (transaminating), EC 1.4.1.13
   NADP + 2 L-Glutamate <-> H+ + 2-Oxoglutarate + L-Glutamine + NADPH  (cytosol_0)
   Genes: kb|g.236053.CDS.62 and kb|g.236053.CDS.61

5. L-Glutamate:NADP+ oxidoreductase (deaminating), EC 1.4.1.4
   NADP + H2O + L-Glutamate <-> H+ + NH3 + 2-Oxoglutarate + NADPH  (cytosol_0)
   Genes: kb|g.236053.CDS.948

6. 4-Aminobutanoate:2-oxoglutarate aminotransferase, EC 2.6.1.19
   GABA + 2-Oxoglutarate <-> 4-Oxobutanoate + L-Glutamate  (cytosol_0)
   Genes: kb|g.236053.CDS.486

7. L-Glutamate:NAD+ oxidoreductase (deaminating), EC 1.4.1.4
   H2O + NAD + L-Glutamate <-> H+ + NH3 + NADH + 2-Oxoglutarate  (cytosol_0)
   Genes: kb|g.236053.CDS.948

Genes: kb|g.236053.CDS.387, kb|g.236053.CDS.335, kb|g.236053.CDS.62, kb|g.236053.CDS.61, kb|g.236053.CDS.948, kb|g.236053.CDS.459, kb|g.236053.CDS.486